Unassigned in Pseudomonas putida ND6
Subsystem of AGORA2 Pseudomonas putida ND6, a genome-scale metabolic model of Pseudomonas putida ND6, version 2.01. It holds 5 reactions and 6 genes.
Reactions are grouped by the subsystem they have in other AGORA2 strains.

reaction | equation | compartment | EC | gene rule | PMID
r0318i: Propanoate:CoA ligase (AMP-forming) irreversible | ATP + H+ + Propionate -> Propinol adenylate + Diphosphate | cytoplasm | - | YSA_RS20675 or YSA_RS09065 | -
r0220: Propinol Adenylate:Coa Ligase (AMP-Forming) Ec:6.2.1.17 Ec:6.2.1.1 | Propinol adenylate + CoA <-> AMP + H+ + Propanoyl-CoA | cytoplasm | 6.2.1.17 | YSA_RS09065 or YSA_RS20675 | -
r0339: ATP:(R)-Glycerate 3-Phosphotransferase Ec:2.7.1.31 | ATP + D-glycerate -> 3-Phospho-D-glycerate + ADP + H+ | cytoplasm | 2.7.1.31 | YSA_RS21410 or YSA_RS27435 | -
r0422: Isocitrate:NADP+ Oxidoreductase (Decarboxylating) Ec:1.1.1.42 | Isocitrate + NADP+ <-> oxalatosuccinate(3-) + H+ + NADPH | cytoplasm | 1.1.1.42 | YSA_RS22725 or YSA_RS22730 | -
r0082: Oxalosuccinate:NADP+ Oxidoreductase (Decarboxylating) Ec:1.1.1.42 | oxalatosuccinate(3-) + H+ -> 2-Oxoglutarate + CO2 | cytoplasm | 1.1.1.42 | YSA_RS22730 or YSA_RS22725 | -

Genes: YSA_RS22730, YSA_RS22725, YSA_RS09065, YSA_RS20675, YSA_RS21410, YSA_RS27435